SRR9205964.asm1 (Gibbons-Lab/2021_microbiome_course_data): Aromatic Compound degradation
Organism: an organism or community that the file does not name
4 reactions and 2 genes.
The model file names no subsystems; reactions are grouped by the subsystem or pathway that their identifiers have in BiGG, VMH, KEGG or MetaCyc, so a group may be only a fragment of its pathway.

1. Benzoate CoA ligase, EC 6.2.1.25
   ATP + Benzoate + CoA + 4 H+ => AMP + Benzoyl-CoA + Diphosphate  (cytosol)
   Genes: k141_6_93
   Rhea 10132, 10133; KEGG R01422; MetaNetX MNXR96223

2. Succinyl:benzoate CoA transferase
   Benzoate + 4 H+ + Succinyl-CoA <=> Benzoyl-CoA + Succinate  (cytosol)
   Genes: k141_52_4
   MetaNetX MNXR104614

3. Succinyl:4-hydroxybenzoate CoA transferase
   4-Hydroxybenzoate + Succinyl-CoA <=> 4 hydroxybenoyl CoA + Succinate  (cytosol)
   Genes: k141_52_4
   MetaNetX MNXR104615

4. 4-hydroxybenzoate--coenzyme A ligase, EC 6.2.1.27
   4-Hydroxybenzoate + ATP + CoA => 4 hydroxybenoyl CoA + AMP + Diphosphate  (cytosol)
   Genes: k141_6_93
   Rhea 23116, 23117; KEGG R01300; MetaNetX MNXR96224